Exchange/demand reaction in Escherichia coli KTE169
Subsystem of AGORA2 Escherichia coli KTE169, a genome-scale metabolic model of Escherichia coli KTE169, version 2.01. It holds 576 reactions and 112 genes.

1. Demand for ATP, Cytosolic
   ATP + H2O -> ADP + H+ + phosphate  (cytosol)

2. DNA replication
   -> DNA replication  (cytosol)
   Genes: A31M_RS01430 and A31M_RS04860 and (A31M_RS04590 or WP_000918828.1) and A31M_RS08475 and A31M_RS22950 and unknown gene and (WP_000072067.1 or A31M_RS01440) and A31M_RS17490 and unknown gene and (A31M_RS20240 or A31M_RS22365) and A31M_RS00205 and unknown genes and (A31M_RS09275 or WP_001281253.1) and unknown gene and A31M_RS14955 and A31M_RS00885 and (A31M_RS01425 or WP_000059111.1) and unknown gene and (A31M_RS13860 or WP_001295576.1) and A31M_RS18405 and A31M_RS04775 and unknown gene

3. Protein biosynthesis
   -> Protein biosynthesis  (cytosol)
   Genes: A31M_RS03390 and A31M_RS03380 and A31M_RS12145 and A31M_RS03450 and A31M_RS21210 and A31M_RS02140 and (A31M_RS21975 or A31M_RS06105) and A31M_RS03415 and A31M_RS03395 and A31M_RS12150 and A31M_RS03490 and A31M_RS03455 and unknown gene and A31M_RS03495 and A31M_RS03460 and A31M_RS03270 and A31M_RS23025 and A31M_RS03485 and A31M_RS20910 and A31M_RS07815 and A31M_RS09855 and A31M_RS22800 and (WP_000004421.1 or A31M_RS03540) and A31M_RS22790 and A31M_RS07365 and A31M_RS21195 and A31M_RS03505 and A31M_RS03860 and A31M_RS12530 and unknown genes and A31M_RS23750 and A31M_RS07100 and A31M_RS02135 and A31M_RS03265 and A31M_RS11460 and unknown gene and A31M_RS01420 and A31M_RS18135 and A31M_RS15945 and A31M_RS12160 and A31M_RS17480 and (A31M_RS19190 or A31M_RS00200) and A31M_RS23740 and A31M_RS12165 and A31M_RS03410 and A31M_RS03080 and A31M_RS03445 and A31M_RS03465 and A31M_RS03470 and A31M_RS03440 and A31M_RS22795 and A31M_RS07350 and A31M_RS22930 and A31M_RS03370 and A31M_RS15005 and A31M_RS03420 and A31M_RS21200 and A31M_RS04150 and A31M_RS01775 and A31M_RS16110 and A31M_RS11410 and A31M_RS03430 and A31M_RS03435 and A31M_RS03405 and A31M_RS04050 and A31M_RS08535 and A31M_RS03425 and A31M_RS04595 and A31M_RS03865 and (A31M_RS03480 or A31M_RS19195) and A31M_RS12155 and A31M_RS03375 and A31M_RS04045 and A31M_RS01780 and A31M_RS03385 and A31M_RS03400

4. RNA transcription
   -> RNA transcription  (cytosol)
   Genes: A31M_RS07580 and unknown gene and A31M_RS22780 and unknown genes and A31M_RS07360 and A31M_RS04640 and A31M_RS08825 and A31M_RS03500 and (WP_001031057.1 or A31M_RS04130) and (WP_000239730.1 or A31M_RS01415) and A31M_RS22785 and (A31M_RS04585 or WP_001546757.1)

Boundary reactions, cytosol, leaves the system: 4-Hydroxy-benzyl alcohol; 5-deoxyribose; 5-Methylthio-D-ribose; S-Adenosyl-4-methylthio-2-oxobutanoate; glycolaldehyde; Hydroquinone; Sodium; Biotin; 5-Deoxyadenosine; glycine betaine; KDO(2)-lipid IV(A) with laurate; [ThiS protein].

Boundary reactions, cytosol, both ways: 4,5-dihydroxy-2,3-pentanedione; Produced biomass; 5,6-Dimethylbenzimidazole; Sulfur; Thiocarboxy-[ThiS protein].

Boundary reactions, extracellular space, both ways: 1,5-Diaminopentane; 1-hydroxy S-ibuprofen; 1-hydroxy S-ibuprofen-glucuronide; 1-OH-midazolam-glucuronide; 1-OH-midazolam; 2-Dehydro-3-deoxy-D-gluconate; 2-Demethylmenaquinone 8; 2-hydroxy-atorvastatin-acid / ortho-hydroxy-atorvastatin acid; 2-hydroxy-atorvastatin-acyl-glucuronide; 2-hydroxy-atorvastatin-lactone / ortho-hydroxy-atorvastatin lactone; 2-hydroxy-atorvastatin-lactone-glucuronide; 2-hydroxy-S-ibuprofen; 2-hydroxy S-ibuprofen-glucuronide; 2-Hydroxyphenylacetate; 2-Oxobutanoate; 2-Hydroxycarbamazepine; 2-Hydroxy Carbamazepine Glucuronide; 2-Hydroxymetronidazole; 2-Hydroxymetronidazole Glucuronide; 3-hydroxy S-ibuprofen; 3-hydroxy S-ibuprofen-glucuronide; 3-methoxy-acetaminophen; 3-Hydroxycarbamazepine; 3-Hydroxy Carbamazepine Glucuronide; 3-Hydroxydesloratadine; 3-Hydroxydesloratadine Glucuronide; 3-Hydroxy N-Desethylamiodarone (3-Hydroxy_MDEA) (M8); 3-Hydroxy N-Desethylamiodarone Glucuronide (3-Hydroxy_MDEA_Glc) (M15); 3-Hydroxymorphinan; 3-Hydroxymorphinan O-Glucuronide; 4-Aminobutanoate; 4-Aminobenzoate; 4-Dehydroxytempol; 4-Dehydroxytempol 1-O-Glucuronide; 4-OH-midazolam-glucuronide; 4-Hydroxydiclofenac; 4-Hydroxydiclofenac Glucuronide; 4-Hydroxybenzyl Ketoprofen; 4-Hydroxybenzyl Ketoprofen Glucuronide; 4-Hydroxy Levamisole (M1); 4-Hydroxy Levamisole Glucuronide; 4-Hydroxymethamphetamine; 4-Hydroxymethamphetamine Glucuronide; 4-Hydroxypropanolol; 4-Hydroxypropranolol Glucuronide; 4-Hydroxytriazolam; 4-Hydroxy Triazolam Glucuronide; 4-Hydroxyvoriconazole; 4-Hydroxyvoriconazole Glucuronide; 4-OH-midazolam; 5-Aminosalicylic Acid (Mesalamine); 5-Fluorouracil; 5-Methyltetrahydrofolate; 5-Hydroxy-Sulfapyridine; 5-Hydroxy-Sulfapyridine-O-Glucuronide; 5-hydroxy-fluvastatin; 5-hydroxy-fluvastatin-glucuronide; 6-beta-OH-gliclazide; 6-beta-OH-gliclazide-glucuronide; 6-hydroxy-fluvastatin; 6-hydroxy-fluvastatin-glucuronide; 7-Aminoclonazepam; 7-beta-OH-gliclazide; 7-beta-OH-gliclazide-glucuronide; 7-Dehydrochenodeoxycholate; 3alpha,12alpha-Dihydroxy-7-oxo-5beta-cholanate; 7-hydroxy-Efavirenz; 7-hydroxy-Efavirenz Glucuronide; 8,14-Dihydroxyefavirenz; 8,14-Dihydroxyefavirenz Glucuronide; 8-hydroxy-Efavirenz; 8-hydroxy-Efavirenz Glucuronide; chenodeoxycholate; L-cysteate(1-); N-Hydroxylated Phenacetin; N-Hydroxylated Phenacetin Glucuronide; R-6-Hydroxywarfarin; R-6-Hydroxywarfarin Glucuronate; R-7-Hydroxywarfarin; R-7-Hydroxy Warfarin Glucuronate; R-8-Hydroxywarfarin; R-8-Hydroxywarfarin Glucuronate; S-4-Hydroxywarfarin; S-4-Hydroxywarfarin Glucuronate; S-6-Hydroxywarfarin; S-6-Hydroxywarfarin Glucuronate; Acetate; N-Acetyl-5-Aminosalicylic Acid; Acetyl 4-Aminobenzoylglycine; Acetyl 4-Aminobenzoylglycine Glucuronide; Acetoacetate; Acetaldehyde; N-acetyl-D-glucosamine; N-Acetylisoniazid; acetaminophen/ paracetamol; Acetaminophen Glucuronide; Acetaminophen glucuronide; Adenosine; Adenosylcobalamin; 2-Oxoglutarate; D-alanine; L-alanine; L-alanyl-L-aspartate; L-alanyl-L-glutamine; L-alanyl-L-glutamate; L-alanylglycine; L-alanyl-L-histidine; L-alanyl-L-leucine; L-alanyl-L-threonine; Allantoin; 4-Hydroxyalprazolam; 4-Hydroxyalprazolam Glucuronide; Alpha-Hydroxyalprazolam; Alpha-Hydroxyalprazolam Glucuronide; Desmethylalfentanil (AM14); Desmethylalfentanil Glucuronide (AM14 Glucuronide); AM1c (cyclosporine); AM1c-glucuronide (cyclosporine); N-(4-Hydroxyphenyl)Propanamide (AM5); N-(4-Hydroxyphenyl)Propanamide Glucuronide (AM5 Glucuronide); Desmethylnoralfentanil (AM6); Desmethylnoralfentanil Glucuronide (AM6 Glucuronide); Amiodarone; Carboxylamiodarone (M12); Carboxylamiodarone Glucuronide (M19); Amiodarone Glucuronide (M16); 4-Aminobenzoylglycine; 4-Aminobenzoylglycine Glucuronide; Oxidation Product Of M3 M6; Amantadine M6 Glucuronide; 7-Amino Nitrozepam; L-arabinose; Arbutin; L-arginine; L-asparagine; L-aspartate; atorvastatin-acid; atorvastatin-acyl-glucuronide / G2; atorvastatin-ether-glucuronide -G1; atorvastatin-lactone; atorvastatin-lactone-ether-glucuronide / G3; (Bis-(P-Hydroxyphenyl)-Pyridyl-2-Methane; Bis-(P-Hydroxy-Phenyl)-Pyridyl-2-Methane Glucuronide; BILR 355; BILR M10; BILR M12; BILR M14; BILR M15; BILR M16; BILR M7.

Boundary reactions, extracellular space, both ways: Bosentan; Bosentan Glucuronide; Biotin; Butyrate; butanesulfonate; benzoate; Benzoic Acid Glucuronide; Benzamide; calcium(2+); S-carboxy ibuprofen; S-carboxy ibuprofen glucuronide; Cob(I)alamin; Cob(II)alamin; Carbamazepine; Carbamazepine Glucuronide; Cadmium; CD6168; CD6168 Glucuronide; cellobiose; L-cysteinylglycine; Chloramphenicol; Chloramphenicol 3-Glucuronide; Choline; Cholate; Citrate; Chloride; Celecoxib; Carboxycelecoxib; Carboxycelecoxib Glucuronide; Celecoxib Glucuronide; Clopidogrel Carboxylic Acid; Clopidogrel Acyl-Beta-D-Glucuronide; Carbon dioxide; Co2+; L-Carnitine; cerivastatin-M1; cerivastatin-M23; cytosine; crotonobetaine; Cu2+; cerivastatin-M1-glucuronide; cerivastatin-M23-glucuronide; Cytidine; Clonazepam; Deaminated Amiodarone (M5); Deaminated Amiodarone Glucuronide (M14); 2-deoxyadenosine; Diclofenac; Diclofenac Acyl Glucuronide; deoxycholic acid; Deoxycytidine; Di-N-Desethylamiodarone (DDEA); Di-N-Desethylamiodarone Glucuronide Conjugate (DDEA_Glc); Desmethylastemizole; Desmethylastemozole Glucuronide; Gemcitabine; 2,2-Difluorodeoxyuridine; glycochenodeoxycholate; Deoxyguanosine; 5,6-Dihydro-5-fluorouracil; Digoxin; Digoxin 16-Glucuronide; Deoxyinosine; Deleobuvir; Deleobuvir Glucuronide; Dimethylamine; Dimethyl sulfide; Dimethyl sulfoxide; 5-O-Desmethyl Donepezil; 6-O-Desmethyldonepezil; Donepezil Metabolite M11; Donepezil Metabolite M12; Donepezil Metabolite M13; Donepezil Metabolite M14; Donepezil Metabolite M9; Etravarine Dihydroxylated (M4, M5, M6); Etravarine Dihydroxylated Glucuronide; Dihydroxyvoriconazole; Dihydroxyvoriconazole Glucuronide; 2-deoxy-D-ribose; Deoxyuridine; Dextrorphan; Dextrorphan O-Glucuronide; Efavirenz; Efavirenz Glucuronide; Eltrombopag; Eltrombopag Glucuronide (M2); Eltrombopag M3 (Glucuronide Conjugate); Eltrombopag M4 (Glucuronide Conjugate); Estradiol c; 17beta-estradiol 3-glucosiduronic acid; Estriol c; 16-Glucuronide-estriol; Estrone cytosol; estrone 3-glucosiduronic acid; Ethanolamine; ethanesulfonate; Ethanol; Ezetimibe; Ezetimibe Glucuronide; formaldehyde; 5-Fluorocytosine; Fe2+; Fe3+; Ferrichrome; Folate; Formate; D-Fructose; D-Fructuronate; L-Fucose 1-phosphate; Fumarate; fluvastatin; fluvstatin-glucuronide; des-isopropyl-dihydro-fluvastatin-tetranor; des-isopropyl-dihydro-fluvastatin-tetranor-glucuronide; D-Glucose 6-phosphate; D-Galactose; D-Galactarate; D-Galactonate; galactitol; D-Galacturonate; D-Glucosamine; gamma-butyrobetaine; glycocholate; glucuronide-conjugate of 3-methoxy-acetaminophen; D-glucose; D-gluconate; D-glucarate(2-); D-glucuronate; L-glutamine; Galantamine; Galantamine Glucuronide; L-glutamate; Glycine; Glycyl-L-asparagine; Glycyl-L-aspartate; glycine betaine; Glycerol; Glycerol 3-phosphate; glycolate; Gly-Cys; Glycyl-L-glutamine; Glycyl-L-glutamate; Glycylleucine; Glycyl-L-methionine; Glycylphenylalanine; Glycylproline; Glycyl-L-tyrosine; Gemfibrozil; Gemfibrozil 1-O-Beta-Glucuronide.

Boundary reactions, extracellular space, both ways: Gemfibrozil M1 (4-Ring Hydroxylated Metabolite); Gemfibrozil M2 (Benzyl Alcohol Metabolite); Gemfibrozil M3 (Benzoic Acid Metabolite); M3 Glucuronide; M2 Glucuronide; M1 Glucuronide; Guanosine; glucuronide-thiomethyl-acetaminophen conjugate; proton; Hydrogen; Water; Hexadecanoate (n-C16:0); hexanesulfonate; Hg2+; L-histidine; Hesperetin; Hesperetin 3,7-Diglucuronide; Hesperetin 3-O-Glucuronide (Aglycone Of Hesperidin); Hesperetin 3-O-Sulfate; Hesperetin 3-O-Glucuronide 7-Sulfate; Hesperetin 7-O-Glucuronide (Aglycone Of Hesperidin); Hesperetin 7-O-Sulfate; Hesperetin 7-O-Glucuronide 3-Sulfate; Hypoxanthine; ibuprofen-S; ibuprofen acyl glucuronide; L-Idonate; L-isoleucine; Indomethacin; Indomethacin Glucuronide; indole-3-acetate; Indole; Inosine; Indinavir; Indanyl Glucuronide M1; Isethionic acid; Isoniazid; Isosorbide 5-Mononitrate; Isosorbide 5-Mononitrate 2-Beta-D-Glucuronide; potassium; Ketoprofen (2-(3-Benzoylphenyl)Propionic Acid); Ketoprofen Glucuronide; D-lactate; L-lactate; Lactulose; Lactose; L-leucine; Losartan-E3174/ losartan-M6; Losartan; Losartan-N1-glucuronide; Losartan-M4 (glucuronide derivative); Losartan-N2-glucuronide / Losartan-M7; L-lysine; L-malate; Maltose; Maltohexaose; maltotriose; D-Mannose; D-Mannose 6-phosphate; mannotriose (beta-1,4); Midazolam; Midazolam Glucuronide; Midazolam-Glucuronide; methanol; D-Methionine; L-methionine; L-methionyl-L-alanine; L-methionine-R-sulfoxide; L-Methionine Sulfoxide; magnesium; Misonidazole; Misonidazole Glucuronide; Mn2+; D-Mannitol; 3-(n-Morpholino)Propanesulfonic Acid; Menaquinone 7; Menaquinone 8; Morphine; Morphine 3-Glucuronide; Morphine 6-Glucuronide; methanesulfonate; Metronidazole; Metronidazole Beta-D-Glucuronide; Sodium; Nicotinate; Nicotinamide; Nitrosochloramphenicol; Ammonium; NMN; Nitrite; Nitrate; Nisoldipine (M5); Nisoldipine (M5) Glucuronide; Norverapamil; Norverapamil Glucuronide; Nitrazepam, Benzalin, Neozepam; O2; octadecanoate (n-C18:0); O-Desmethylepigalantamine; O-Desmethylepigalantamine Glucuronide; O-Desmethylgalantamine; O-Desmethylgalantamine Glucuronide; Etravarine Monohydroxylated (M1, M2, M3); Etravarine Monohydroxylated Glucuronide (M7); P-Hydroxyphenobarbital; Phenobarbital O-Glucuronide; Ornithine; oxalate(2-); phenylacetate; Lead; p-Cresol; L-phenylalanine; Protoheme; p-hydroxyphenylpropionic acid; 3-(3-Hydroxyphenyl)Propionate Glucuronide; Phenacetin Glucuronide; hydrogenphosphate; Pimelate; (R)-Pantothenate; Propionate; Diphosphate; Phenylpropanoate; L-proline; Probenecid; Probenecid Acyl Beta-D-Glucuronide; Prontosil; Prontosil Glucuronide; Propranolol; Propranolol Glucuronide; Paroxetine Mi; Paroxetine Mii; Paroxetine Mii Glucuronide; Paroxetine Mi Glucuronide; Putrescine; pitavastatin; pitavastatin-glucuronide; pravastatin; pravastatin glucuronide; Pyridoxamine; Pyridoxal; Pyridoxine; R406; Lactam N-Glucuronide Of R406; R529; Glucuronide R529; R788 (Fostamatinib); Regorafenib; regorafenib-N-ß-glucuronide; Repaglinide; Repaglinide Acyl-Beta-D-Glucuronide.

Boundary reactions, extracellular space, both ways: D-ribose; Riboflavin; L-Rhamnose; SKF 104557 (N-Despropyl Ropinirole); SKF 104557 Carbamyl Glucuronide; SKF 96990; SKF 96990 Glucuronide; Hydroxy Ropinirole; SKF 89124 Glucuronide; rosuvastatin; rosuvastatin-glucuronide; Salicin; Sb-611855 (Intermediate Of M3); Sb_Y (Intermediate Of M4); D-glucitol; SCH 488128; SCH 57871; SCH 57871 Glucuronide; selenate; selenite; D-serine; L-serine; Nw 1689 (N-Dealkylated Safinamide); Nw 1689 Acyl Glucuronide; Sulfathiazole; Sulfathiazole Glucuronide; Siroheme; simvastatin-acyl-glucuronide; 2-Sulfamoylacetylphenol; 2-Sulfamoylacetylphenol Glucuronide; simvastatin dihydroxy acid form; SN-38; SN38 glucuronide; sulfate; Spermidine; Sulfinpyrazone; Sulfinpyrazone Glucuronide; Sulfinpyrazone Sulfone; Sulfinpyrazone Sulfone Glucuronide; Sitagliptin; Sitagliptin M3 (Ether Glucuronide Conjugate Of A Hydroxylated Derivative); Sitagliptin M4 (N-Carbomyl Glucuronide Conjugate); Stachyose; Succinate; Sucrose; sulfoacetate; D-Tagaturonate; N-(2-Methyl-3-Chlorophenyl)-Anthranilic Acid; Taurine; taurocholate; taurochenodeoxycholate; Taurodeoxycholic acid; Troglitazone; Troglitazone Glucuronide; 5,6,7,8-Tetrahydrofolate; Thiamin; L-threonine; thiomethyl-sulphoxide-conjugate-acetaminophen; Thymidine; Tolfenamic Acid; Tolfenamic Acid 1A; Tolfenamic Acid 1B; Tolfenamic Acid 1X; Tolfenamic Acid 2; Tolfenamic Acid 2A; Tolfenamic Acid 3; Tolfenamic Acid 4; N-(2-Hydroxymethyl-3-Chlorophenyl)-Anthranilic Acid; N-(2-Hydroxymethyl-3-Chloro-4-Hydroxyphenyl)-Anthranilic Acid; N-(2-Formyl-3-Chlorophenyl) Anthranilic Acid; N-(2-Methyl-3- Chloro-4-Hydroxyphenyl)-Anthranilic Acid; Tolfenamic Acid M4A; N-(2-Methyl-3-Chloro-5-Hydroxyphenyl)-Anthranilic Acid; Tolfenamic Acid M5A; Tolfenamic Acid M5B; N-(2-Carboxy-3-Chlorophenyl)-Anthranilic Acid; N-(2-Methyl-3-Chloro-4-Metoxyphenyl)-Anthranilic Acid; Telmisartan; Telmisartan Glucuronide; trimethylamine; thiomethyl-conjugate-acetaminophen; Trimethylamine N-oxide; Tolcapone; Tolcapone N-Acetyl Amino Metabolite; Tolcapone N-Acetyl Amino Glucuronide; Tolcapone Amine Derivative; Tolcapone Amine Glucuronide; Tolcapone 3-Beta-D-Glucuronide; Tempol 1-O-Glucuronide And 4-O-Glucoside; Tempol 4-O-Glucoside; Tempol 4-O-Glucuronide; Tempol Hydroxylamine; Trehalose; L-tryptophan; thiomethyl-sulphoxide-acetaminophen-glucuronide; thiosulfate(2-); tetradecanoate (n-C14:0); L-tyrosine; uracil; Uridine; L-valine; Xanthine; xanthosine; aldehydo-D-xylose; Zinc.

Genes: A31M_RS01430, A31M_RS04860, A31M_RS04590, WP_000918828.1, A31M_RS08475, A31M_RS22950, WP_000072067.1, A31M_RS01440, A31M_RS17490, A31M_RS20240, A31M_RS22365, A31M_RS00205, A31M_RS09275, WP_001281253.1, A31M_RS14955, A31M_RS00885, A31M_RS01425, WP_000059111.1, A31M_RS13860, WP_001295576.1, A31M_RS18405, A31M_RS04775, A31M_RS03390, A31M_RS03380, A31M_RS12145, A31M_RS03450, A31M_RS21210, A31M_RS02140, A31M_RS21975, A31M_RS06105, A31M_RS03415, A31M_RS03395, A31M_RS12150, A31M_RS03490, A31M_RS03455, A31M_RS03495, A31M_RS03460, A31M_RS03270, A31M_RS23025, A31M_RS03485, A31M_RS20910, A31M_RS07815, A31M_RS09855, A31M_RS22800, WP_000004421.1, A31M_RS03540, A31M_RS22790, A31M_RS07365, A31M_RS21195, A31M_RS03505, A31M_RS03860, A31M_RS12530, A31M_RS23750, A31M_RS07100, A31M_RS02135, A31M_RS03265, A31M_RS11460, A31M_RS01420, A31M_RS18135, A31M_RS15945, A31M_RS12160, A31M_RS17480, A31M_RS19190, A31M_RS00200, A31M_RS23740, A31M_RS12165, A31M_RS03410, A31M_RS03080, A31M_RS03445, A31M_RS03465, A31M_RS03470, A31M_RS03440, A31M_RS22795, A31M_RS07350, A31M_RS22930, A31M_RS03370, A31M_RS15005, A31M_RS03420, A31M_RS21200, A31M_RS04150, A31M_RS01775, A31M_RS16110, A31M_RS11410, A31M_RS03430, A31M_RS03435, A31M_RS03405, A31M_RS04050, A31M_RS08535, A31M_RS03425, A31M_RS04595, A31M_RS03865, A31M_RS03480, A31M_RS19195, A31M_RS12155, A31M_RS03375, A31M_RS04045, A31M_RS01780, A31M_RS03385, A31M_RS03400, A31M_RS07580, A31M_RS22780, A31M_RS07360, A31M_RS04640, A31M_RS08825, A31M_RS03500, WP_001031057.1, A31M_RS04130, WP_000239730.1, A31M_RS01415, A31M_RS22785, A31M_RS04585, WP_001546757.1